Pathway: Metabolic pathways - Candidatus Planktophila limnetica (part 1 of 5)
KEGG pathway plim01100
Organism: Candidatus Planktophila limnetica (Prokaryotes > Bacteria > Actinomycetota > Planktophila)
The steps and any description are KEGG's general ones. This genome's genes are matched to them by orthology.
Class: Pathway map

[Valine/isoleucine biosynthesis, pyruvate => valine / 2-oxobutanoate => isoleucine (module M00019, complete in this genome)]
1. Pyruvate <=> (S)-2-Acetolactate. (S)-2-Acetolactate + CO2 <=> 2 Pyruvate (R00226, EC 2.2.1.6). Catalysed by acetolactate synthase I/II/III large subunit: PHILAsVB114_02275; acetolactate synthase I/III small subunit: PHILAsVB114_02280.
2. (S)-2-Acetolactate <=> 3-Hydroxy-3-methyl-2-oxobutanoic acid (R05071, EC 1.1.1.86). Catalysed by ketol-acid reductoisomerase: PHILAsVB114_02285.
3. 3-Hydroxy-3-methyl-2-oxobutanoic acid => (R)-2,3-Dihydroxy-3-methylbutanoate. (R)-2,3-Dihydroxy-3-methylbutanoate + NADP+ <=> 3-Hydroxy-3-methyl-2-oxobutanoic acid + NADPH + H+ (R04440, EC 1.1.1.86). Catalysed by ketol-acid reductoisomerase: PHILAsVB114_02285.
Alternative to steps 2-3: (S)-2-Acetolactate => (R)-2,3-Dihydroxy-3-methylbutanoate. (R)-2,3-Dihydroxy-3-methylbutanoate + NADP+ <=> (S)-2-Acetolactate + NADPH + H+ (R04439, EC 1.1.1.86). Catalysed by ketol-acid reductoisomerase: PHILAsVB114_02285.
4. (R)-2,3-Dihydroxy-3-methylbutanoate <=> 3-Methyl-2-oxobutanoic acid. (R)-2,3-Dihydroxy-3-methylbutanoate <=> 3-Methyl-2-oxobutanoic acid + H2O (R04441, EC 4.2.1.9). Catalysed by dihydroxy-acid dehydratase: PHILAsVB114_02270.
5. 3-Methyl-2-oxobutanoic acid <=> L-Valine. L-Valine + 2-Oxoglutarate <=> 3-Methyl-2-oxobutanoic acid + L-Glutamate (R01214, EC 2.6.1.42). Catalysed by branched-chain amino acid aminotransferase: PHILAsVB114_02300, PHILAsVB114_03110.
6. New starting compound: 2-Oxobutanoate <=> (S)-2-Aceto-2-hydroxybutanoate. Pyruvate + 2-Oxobutanoate <=> (S)-2-Aceto-2-hydroxybutanoate + CO2 (R08648, EC 2.2.1.6). Catalysed by acetolactate synthase I/II/III large subunit: PHILAsVB114_02275; acetolactate synthase I/III small subunit: PHILAsVB114_02280.
7. (S)-2-Aceto-2-hydroxybutanoate <=> (R)-3-Hydroxy-3-methyl-2-oxopentanoate (R05069, EC 1.1.1.86). Catalysed by ketol-acid reductoisomerase: PHILAsVB114_02285.
8. (R)-3-Hydroxy-3-methyl-2-oxopentanoate => (R)-2,3-Dihydroxy-3-methylpentanoate. (R)-2,3-Dihydroxy-3-methylpentanoate + NADP+ <=> (R)-3-Hydroxy-3-methyl-2-oxopentanoate + NADPH + H+ (R05068, EC 1.1.1.86). Catalysed by ketol-acid reductoisomerase: PHILAsVB114_02285.
9. (R)-2,3-Dihydroxy-3-methylpentanoate <=> (S)-3-Methyl-2-oxopentanoic acid. (R)-2,3-Dihydroxy-3-methylpentanoate <=> (S)-3-Methyl-2-oxopentanoic acid + H2O (R05070, EC 4.2.1.9). Catalysed by dihydroxy-acid dehydratase: PHILAsVB114_02270.
10. (S)-3-Methyl-2-oxopentanoic acid <=> L-Isoleucine. L-Isoleucine + 2-Oxoglutarate <=> (S)-3-Methyl-2-oxopentanoic acid + L-Glutamate (R02199, EC 2.6.1.42). Catalysed by branched-chain amino acid aminotransferase: PHILAsVB114_02300, PHILAsVB114_03110.

[De novo purine biosynthesis, PRPP + glutamine => IMP (module M00048, complete in this genome)]
1. 5-Phospho-alpha-D-ribose 1-diphosphate + L-Glutamine <=> 5-Phosphoribosylamine. 5-Phosphoribosylamine + Diphosphate + L-Glutamate <=> L-Glutamine + 5-Phospho-alpha-D-ribose 1-diphosphate + H2O (R01072, EC 2.4.2.14). Catalysed by amidophosphoribosyltransferase: PHILAsVB114_00445.
2. 5-Phosphoribosylamine <=> 5'-Phosphoribosylglycinamide. ATP + 5-Phosphoribosylamine + Glycine <=> ADP + Orthophosphate + 5'-Phosphoribosylglycinamide (R04144, EC 6.3.4.13). Catalysed by phosphoribosylamine---glycine ligase: PHILAsVB114_00410.
3. 5'-Phosphoribosylglycinamide <=> 5'-Phosphoribosyl-N-formylglycinamide. 10-Formyltetrahydrofolate + 5'-Phosphoribosylglycinamide <=> Tetrahydrofolate + 5'-Phosphoribosyl-N-formylglycinamide (R04325, EC 2.1.2.2). Catalysed by phosphoribosylglycinamide formyltransferase 1: PHILAsVB114_01510.
4. 5'-Phosphoribosyl-N-formylglycinamide <=> 2-(Formamido)-N1-(5'-phosphoribosyl)acetamidine. ATP + 5'-Phosphoribosyl-N-formylglycinamide + L-Glutamine + H2O <=> ADP + Orthophosphate + 2-(Formamido)-N1-(5'-phosphoribosyl)acetamidine + L-Glutamate (R04463, EC 6.3.5.3). Catalysed by phosphoribosylformylglycinamidine synthase subunit PurS: PHILAsVB114_00425; phosphoribosylformylglycinamidine synthase subunit PurQ / glutaminase: PHILAsVB114_00430; phosphoribosylformylglycinamidine synthase subunit PurL: PHILAsVB114_00435.
5. 2-(Formamido)-N1-(5'-phosphoribosyl)acetamidine <=> Aminoimidazole ribotide. ATP + 2-(Formamido)-N1-(5'-phosphoribosyl)acetamidine <=> ADP + Orthophosphate + Aminoimidazole ribotide (R04208, EC 6.3.3.1). Catalysed by phosphoribosylformylglycinamidine cyclo-ligase: PHILAsVB114_00450.
6. Aminoimidazole ribotide <=> 5-Carboxyamino-1-(5-phospho-D-ribosyl)imidazole. ATP + Aminoimidazole ribotide + HCO3- <=> ADP + Orthophosphate + 5-Carboxyamino-1-(5-phospho-D-ribosyl)imidazole (R07404, EC 6.3.4.18). Catalysed by 5-(carboxyamino)imidazole ribonucleotide synthase: PHILAsVB114_01660.
7. 5-Carboxyamino-1-(5-phospho-D-ribosyl)imidazole <=> 1-(5-Phospho-D-ribosyl)-5-amino-4-imidazolecarboxylate (R07405, EC 5.4.99.18). Catalysed by 5-(carboxyamino)imidazole ribonucleotide mutase: PHILAsVB114_01665.
8. 1-(5-Phospho-D-ribosyl)-5-amino-4-imidazolecarboxylate <=> 1-(5'-Phosphoribosyl)-5-amino-4-(N-succinocarboxamide)-imidazole. ATP + 1-(5-Phospho-D-ribosyl)-5-amino-4-imidazolecarboxylate + L-Aspartate <=> ADP + Orthophosphate + 1-(5'-Phosphoribosyl)-5-amino-4-(N-succinocarboxamide)-imidazole (R04591, EC 6.3.2.6). Catalysed by phosphoribosylaminoimidazole-succinocarboxamide synthase: PHILAsVB114_00420.
9. 1-(5'-Phosphoribosyl)-5-amino-4-(N-succinocarboxamide)-imidazole <=> 1-(5'-Phosphoribosyl)-5-amino-4-imidazolecarboxamide. 1-(5'-Phosphoribosyl)-5-amino-4-(N-succinocarboxamide)-imidazole <=> Fumarate + 1-(5'-Phosphoribosyl)-5-amino-4-imidazolecarboxamide (R04559, EC 4.3.2.2). Catalysed by adenylosuccinate lyase: PHILAsVB114_00415.
10. 1-(5'-Phosphoribosyl)-5-amino-4-imidazolecarboxamide <=> 1-(5'-Phosphoribosyl)-5-formamido-4-imidazolecarboxamide. 10-Formyltetrahydrofolate + 1-(5'-Phosphoribosyl)-5-amino-4-imidazolecarboxamide <=> Tetrahydrofolate + 1-(5'-Phosphoribosyl)-5-formamido-4-imidazolecarboxamide (R04560, EC 2.1.2.3). Catalysed by phosphoribosylaminoimidazolecarboxamide formyltransferase / IMP cyclohydrolase: PHILAsVB114_01515.
11. 1-(5'-Phosphoribosyl)-5-formamido-4-imidazolecarboxamide <=> IMP. IMP + H2O <=> 1-(5'-Phosphoribosyl)-5-formamido-4-imidazolecarboxamide (R01127, EC 3.5.4.10). Catalysed by phosphoribosylaminoimidazolecarboxamide formyltransferase / IMP cyclohydrolase: PHILAsVB114_01515.

[Histidine biosynthesis, PRPP => histidine (module M00026, complete in this genome)]
1. 5-Phospho-alpha-D-ribose 1-diphosphate <=> 1-(5-Phospho-D-ribosyl)-ATP. 1-(5-Phospho-D-ribosyl)-ATP + Diphosphate <=> ATP + 5-Phospho-alpha-D-ribose 1-diphosphate (R01071, EC 2.4.2.17). Catalysed by ATP phosphoribosyltransferase: PHILAsVB114_03380.
2. 1-(5-Phospho-D-ribosyl)-ATP <=> Phosphoribosyl-AMP. 1-(5-Phospho-D-ribosyl)-ATP + H2O <=> Phosphoribosyl-AMP + Diphosphate (R04035, EC 3.6.1.31). Catalysed by phosphoribosyl-ATP pyrophosphohydrolase: PHILAsVB114_03375.
3. Phosphoribosyl-AMP <=> 5-(5-Phospho-D-ribosylaminoformimino)-1-(5-phosphoribosyl)-imidazole-4-carboxamide. Phosphoribosyl-AMP + H2O <=> 5-(5-Phospho-D-ribosylaminoformimino)-1-(5-phosphoribosyl)-imidazole-4-carboxamide (R04037, EC 3.5.4.19). Catalysed by phosphoribosyl-AMP cyclohydrolase: PHILAsVB114_04005.
4. 5-(5-Phospho-D-ribosylaminoformimino)-1-(5-phosphoribosyl)-imidazole-4-carboxamide <=> N-(5'-Phospho-D-1'-ribulosylformimino)-5-amino-1-(5''-phospho-D-ribosyl)-4-imidazolecarboxamide (R04640, EC 5.3.1.16). Catalysed by phosphoribosyl isomerase A: PHILAsVB114_04015.
5. N-(5'-Phospho-D-1'-ribulosylformimino)-5-amino-1-(5''-phospho-D-ribosyl)-4-imidazolecarboxamide <=> D-erythro-1-(Imidazol-4-yl)glycerol 3-phosphate. N-(5'-Phospho-D-1'-ribulosylformimino)-5-amino-1-(5''-phospho-D-ribosyl)-4-imidazolecarboxamide + L-Glutamine <=> D-erythro-1-(Imidazol-4-yl)glycerol 3-phosphate + 1-(5'-Phosphoribosyl)-5-amino-4-imidazolecarboxamide + L-Glutamate (R04558, EC 4.3.2.10). Catalysed by imidazole glycerol-phosphate synthase subunit HisF: PHILAsVB114_04010; imidazole glycerol-phosphate synthase subunit HisH: PHILAsVB114_04020.
6. D-erythro-1-(Imidazol-4-yl)glycerol 3-phosphate <=> 3-(Imidazol-4-yl)-2-oxopropyl phosphate. D-erythro-1-(Imidazol-4-yl)glycerol 3-phosphate <=> 3-(Imidazol-4-yl)-2-oxopropyl phosphate + H2O (R03457, EC 4.2.1.19). Catalysed by imidazoleglycerol-phosphate dehydratase: PHILAsVB114_04025.
7. 3-(Imidazol-4-yl)-2-oxopropyl phosphate <=> L-Histidinol phosphate. L-Histidinol phosphate + 2-Oxoglutarate <=> 3-(Imidazol-4-yl)-2-oxopropyl phosphate + L-Glutamate (R03243, EC 2.6.1.9). Catalysed by histidinol-phosphate aminotransferase: PHILAsVB114_04030.
8. L-Histidinol phosphate <=> L-Histidinol. L-Histidinol phosphate + H2O <=> L-Histidinol + Orthophosphate (R03013, EC 3.1.3.15). Catalysed by histidinol-phosphatase: PHILAsVB114_05990.
9. L-Histidinol <=> L-Histidinal. L-Histidinol + NAD+ <=> L-Histidinal + NADH + H+ (R03012, EC 1.1.1.23). Catalysed by histidinol dehydrogenase: PHILAsVB114_04035.
10. L-Histidinal <=> L-Histidine. L-Histidinal + H2O + NAD+ <=> L-Histidine + NADH + H+ (R01163, EC 1.1.1.23). Catalysed by histidinol dehydrogenase: PHILAsVB114_04035.

[Glycolysis (Embden-Meyerhof pathway), glucose => pyruvate (module M00001, complete in this genome)]
1. alpha-D-Glucose <=> alpha-D-Glucose 6-phosphate. ATP + alpha-D-Glucose <=> ADP + alpha-D-Glucose 6-phosphate (R01786, EC 2.7.1.2). Catalysed by glucokinase: PHILAsVB114_02845.
2. alpha-D-Glucose 6-phosphate <=> D-Fructose 6-phosphate (R13199, EC 5.3.1.9). Catalysed by glucose-6-phosphate isomerase: PHILAsVB114_03830.
3. D-Fructose 6-phosphate <=> D-Fructose 1,6-bisphosphate. ATP + D-Fructose 6-phosphate <=> ADP + D-Fructose 1,6-bisphosphate (R00756, EC 2.7.1.11). Catalysed by ATP-dependent phosphofructokinase / diphosphate-dependent phosphofructokinase: PHILAsVB114_04280.
4. D-Fructose 1,6-bisphosphate <=> Glycerone phosphate + D-Glyceraldehyde 3-phosphate (R01068, EC 4.1.2.13). Catalysed by fructose-bisphosphate aldolase, class II: PHILAsVB114_00400.
5. Glycerone phosphate <=> D-Glyceraldehyde 3-phosphate. D-Glyceraldehyde 3-phosphate <=> Glycerone phosphate (R01015, EC 5.3.1.1). Catalysed by triosephosphate isomerase (TIM): PHILAsVB114_03845.
6. D-Glyceraldehyde 3-phosphate <=> 3-Phospho-D-glyceroyl phosphate. D-Glyceraldehyde 3-phosphate + Orthophosphate + NAD+ <=> 3-Phospho-D-glyceroyl phosphate + NADH + H+ (R01061, EC 1.2.1.12). Catalysed by glyceraldehyde 3-phosphate dehydrogenase (phosphorylating): PHILAsVB114_03855.
7. 3-Phospho-D-glyceroyl phosphate <=> 3-Phospho-D-glycerate. ATP + 3-Phospho-D-glycerate <=> ADP + 3-Phospho-D-glyceroyl phosphate (R01512, EC 2.7.2.3). Catalysed by phosphoglycerate kinase: PHILAsVB114_03850.
8. 3-Phospho-D-glycerate <=> 2-Phospho-D-glycerate. 2-Phospho-D-glycerate <=> 3-Phospho-D-glycerate (R01518, EC 5.4.2.11). Catalysed by 2,3-bisphosphoglycerate-dependent phosphoglycerate mutase: PHILAsVB114_00680.
9. 2-Phospho-D-glycerate <=> Phosphoenolpyruvate. 2-Phospho-D-glycerate <=> Phosphoenolpyruvate + H2O (R00658, EC 4.2.1.11). Catalysed by enolase 1/2/3: PHILAsVB114_00990.
10. Phosphoenolpyruvate <=> Pyruvate. ATP + Pyruvate <=> ADP + Phosphoenolpyruvate (R00200, EC 2.7.1.40). Catalysed by pyruvate kinase: PHILAsVB114_03950.

[Citrate cycle, first carbon oxidation, oxaloacetate => 2-oxoglutarate (module M00010, complete in this genome)]
1. Oxaloacetate + Acetyl-CoA <=> Citrate. Citrate + CoA <=> Acetyl-CoA + H2O + Oxaloacetate (R00351, EC 2.3.3.1). Catalysed by citrate synthase: PHILAsVB114_00825.
2. Citrate <=> Isocitrate. Citrate <=> cis-Aconitate + H2O (R01325, EC 4.2.1.3). Catalysed by aconitate hydratase A / 2-methylisocitrate dehydratase: PHILAsVB114_02765. Then: Isocitrate <=> cis-Aconitate + H2O (R01900, EC 4.2.1.3). Catalysed by aconitate hydratase A / 2-methylisocitrate dehydratase: PHILAsVB114_02765. Alternatively: Citrate <=> Isocitrate (R01324, EC 4.2.1.3). Catalysed by aconitate hydratase A / 2-methylisocitrate dehydratase: PHILAsVB114_02765.
3. Isocitrate <=> 2-Oxoglutarate. Isocitrate + NADP+ <=> Oxalosuccinate + NADPH + H+ (R01899, EC 1.1.1.42). Catalysed by isocitrate dehydrogenase: PHILAsVB114_01535. Then: Oxalosuccinate <=> 2-Oxoglutarate + CO2 (R00268, EC 1.1.1.42). Catalysed by isocitrate dehydrogenase: PHILAsVB114_01535. Alternatively: Isocitrate + NADP+ <=> 2-Oxoglutarate + CO2 + NADPH + H+ (R00267, EC 1.1.1.42). Catalysed by isocitrate dehydrogenase: PHILAsVB114_01535.

[UDP-MurNAc biosynthesis, Fru-6P => UDP-MurNAc (module M00995, complete in this genome)]
1. D-Fructose 6-phosphate <=> D-Glucosamine 6-phosphate. L-Glutamine + D-Fructose 6-phosphate <=> L-Glutamate + D-Glucosamine 6-phosphate (R00768, EC 2.6.1.16). Catalysed by glutamine---fructose-6-phosphate transaminase (isomerizing): PHILAsVB114_01375.
2. D-Glucosamine 6-phosphate <=> alpha-D-Glucosamine 1-phosphate. alpha-D-Glucosamine 1-phosphate <=> D-Glucosamine 6-phosphate (R02060, EC 5.4.2.10). Catalysed by phosphoglucosamine mutase: PHILAsVB114_01370.
3. alpha-D-Glucosamine 1-phosphate <=> N-Acetyl-alpha-D-glucosamine 1-phosphate. Acetyl-CoA + alpha-D-Glucosamine 1-phosphate <=> CoA + N-Acetyl-alpha-D-glucosamine 1-phosphate (R05332, EC 2.3.1.157). Catalysed by bifunctional UDP-N-acetylglucosamine pyrophosphorylase / glucosamine-1-phosphate N-acetyltransferase: PHILAsVB114_00950.
4. N-Acetyl-alpha-D-glucosamine 1-phosphate <=> UDP-N-acetyl-alpha-D-glucosamine. UTP + N-Acetyl-alpha-D-glucosamine 1-phosphate <=> Diphosphate + UDP-N-acetyl-alpha-D-glucosamine (R00416, EC 2.7.7.23). Catalysed by bifunctional UDP-N-acetylglucosamine pyrophosphorylase / glucosamine-1-phosphate N-acetyltransferase: PHILAsVB114_00950.
5. UDP-N-acetyl-alpha-D-glucosamine <=> UDP-N-acetyl-3-(1-carboxyvinyl)-D-glucosamine. Phosphoenolpyruvate + UDP-N-acetyl-alpha-D-glucosamine <=> UDP-N-acetyl-3-(1-carboxyvinyl)-D-glucosamine + Orthophosphate (R00660, EC 2.5.1.7). Catalysed by UDP-N-acetylglucosamine 1-carboxyvinyltransferase: PHILAsVB114_05725.
6. UDP-N-acetyl-3-(1-carboxyvinyl)-D-glucosamine <=> UDP-N-acetylmuramate. UDP-N-acetylmuramate + NAD+ <=> UDP-N-acetyl-3-(1-carboxyvinyl)-D-glucosamine + NADH + H+ (R03191, EC 1.3.1.98). Catalysed by UDP-N-acetylmuramate dehydrogenase: PHILAsVB114_01125. Alternatively: UDP-N-acetylmuramate + NADP+ <=> UDP-N-acetyl-3-(1-carboxyvinyl)-D-glucosamine + NADPH + H+ (R03192, EC 1.3.1.98). Catalysed by UDP-N-acetylmuramate dehydrogenase: PHILAsVB114_01125.

[Threonine biosynthesis, aspartate => homoserine => threonine (module M00018, complete in this genome)]
1. L-Aspartate <=> 4-Phospho-L-aspartate. ATP + L-Aspartate <=> ADP + 4-Phospho-L-aspartate (R00480, EC 2.7.2.4). Catalysed by aspartate kinase: PHILAsVB114_00355.
2. 4-Phospho-L-aspartate <=> L-Aspartate 4-semialdehyde. L-Aspartate 4-semialdehyde + Orthophosphate + NADP+ <=> 4-Phospho-L-aspartate + NADPH + H+ (R02291, EC 1.2.1.11). Catalysed by aspartate-semialdehyde dehydrogenase: PHILAsVB114_00360.
3. L-Aspartate 4-semialdehyde <=> L-Homoserine. L-Homoserine + NAD+ <=> L-Aspartate 4-semialdehyde + NADH + H+ (R01773, EC 1.1.1.3). Catalysed by homoserine dehydrogenase: PHILAsVB114_05830. Alternatively: L-Homoserine + NADP+ <=> L-Aspartate 4-semialdehyde + NADPH + H+ (R01775, EC 1.1.1.3). Catalysed by homoserine dehydrogenase: PHILAsVB114_05830.
4. L-Homoserine <=> O-Phospho-L-homoserine. ATP + L-Homoserine <=> ADP + O-Phospho-L-homoserine (R01771, EC 2.7.1.39). Catalysed by homoserine kinase: PHILAsVB114_05820.
5. O-Phospho-L-homoserine <=> L-Threonine. O-Phospho-L-homoserine + H2O <=> L-Threonine + Orthophosphate (R01466, EC 4.2.3.1). Catalysed by threonine synthase: PHILAsVB114_05825.

[Lycopene biosynthesis, geranylgeranyl-PP => lycopene (module M00097, complete in this genome)]
1. Geranylgeranyl diphosphate <=> Prephytoene diphosphate. 2 Geranylgeranyl diphosphate <=> Diphosphate + Prephytoene diphosphate (R02065, EC 2.5.1.32). Catalysed by 15-cis-phytoene synthase: PHILAsVB114_04235.
2. Prephytoene diphosphate <=> 15-cis-Phytoene. Prephytoene diphosphate <=> Diphosphate + 15-cis-Phytoene (R04218, EC 2.5.1.32). Catalysed by 15-cis-phytoene synthase: PHILAsVB114_04235.
3. 15-cis-Phytoene <=> 15,9'-dicis-Phytofluene. Reaction R09653. No gene is listed for this step.
4. 15,9'-dicis-Phytofluene <=> 9,15,9'-tricis-zeta-Carotene. Reaction R09654. No gene is listed for this step.
5. 9,15,9'-tricis-zeta-Carotene <=> 9,9'-dicis-zeta-Carotene. Reaction R09655. No gene is listed for this step.
6. 9,9'-dicis-zeta-Carotene <=> 7,9,9'-tricis-Neurosporene. Reaction R09656. No gene is listed for this step.
7. 7,9,9'-tricis-Neurosporene <=> 7,9,7',9'-tetracis-Lycopene. Reaction R09658. No gene is listed for this step.
8. 7,9,7',9'-tetracis-Lycopene <=> Lycopene. Reaction R07512. No gene is listed for this step.
9. From the product of step 2: 15-cis-Phytoene <=> all-trans-Phytofluene. 15-cis-Phytoene + Acceptor <=> all-trans-Phytofluene + Reduced acceptor (R09692, EC 1.3.99.28, 1.3.99.29, 1.3.99.31). Catalysed by phytoene desaturase: PHILAsVB114_04230.
10. all-trans-Phytofluene <=> all-trans-zeta-Carotene. all-trans-Phytofluene + Acceptor <=> all-trans-zeta-Carotene + Reduced acceptor (R04787, EC 1.3.99.28, 1.3.99.29, 1.3.99.31). Catalysed by phytoene desaturase: PHILAsVB114_04230.
11. all-trans-zeta-Carotene <=> all-trans-Neurosporene. all-trans-zeta-Carotene + Reduced acceptor + Oxygen <=> all-trans-Neurosporene + 2 H2O + Acceptor (R04798, EC 1.3.99.26, 1.3.99.28, 1.3.99.31). Catalysed by phytoene desaturase: PHILAsVB114_04230.
12. all-trans-Neurosporene <=> Lycopene. all-trans-Neurosporene + Reduced acceptor + Oxygen <=> Lycopene + Acceptor + 2 H2O (R04800, EC 1.3.99.26, 1.3.99.31). Catalysed by phytoene desaturase: PHILAsVB114_04230.

[Ornithine biosynthesis, glutamate => ornithine (module M00028, complete in this genome)]
1. L-Glutamate <=> N-Acetyl-L-glutamate. Acetyl-CoA + L-Glutamate <=> CoA + N-Acetyl-L-glutamate (R00259, EC 2.3.1.1). Catalysed by amino-acid N-acetyltransferase: PHILAsVB114_06475; glutamate N-acetyltransferase / amino-acid N-acetyltransferase: PHILAsVB114_03710.
2. N-Acetyl-L-glutamate <=> N-Acetyl-L-glutamate 5-phosphate. ATP + N-Acetyl-L-glutamate <=> ADP + N-Acetyl-L-glutamate 5-phosphate (R02649, EC 2.7.2.8). Catalysed by acetylglutamate kinase: PHILAsVB114_03705.
3. N-Acetyl-L-glutamate 5-phosphate <=> N-Acetyl-L-glutamate 5-semialdehyde. N-Acetyl-L-glutamate 5-semialdehyde + Orthophosphate + NADP+ <=> N-Acetyl-L-glutamate 5-phosphate + NADPH + H+ (R03443, EC 1.2.1.38). Catalysed by N-acetyl-gamma-glutamyl-phosphate reductase: PHILAsVB114_03715.
4. N-Acetyl-L-glutamate 5-semialdehyde <=> N-Acetylornithine. N-Acetylornithine + 2-Oxoglutarate <=> N-Acetyl-L-glutamate 5-semialdehyde + L-Glutamate (R02283, EC 2.6.1.11). Catalysed by acetylornithine/N-succinyldiaminopimelate aminotransferase: PHILAsVB114_03700.
5. N-Acetylornithine <=> L-Ornithine. N-Acetylornithine + L-Glutamate <=> L-Ornithine + N-Acetyl-L-glutamate (R02282, EC 2.3.1.35). Catalysed by glutamate N-acetyltransferase / amino-acid N-acetyltransferase: PHILAsVB114_03710.

[Guanine ribonucleotide biosynthesis, IMP => GDP,GTP (module M00050, complete in this genome)]
1. IMP <=> Xanthosine 5'-phosphate. IMP + NAD+ + H2O <=> Xanthosine 5'-phosphate + NADH + H+ (R01130, EC 1.1.1.205). Catalysed by IMP dehydrogenase: PHILAsVB114_01465, PHILAsVB114_01470.
2. Xanthosine 5'-phosphate <=> GMP. ATP + Xanthosine 5'-phosphate + Ammonia <=> AMP + Diphosphate + GMP (R01230, EC 6.3.5.2). Catalysed by GMP synthase (glutamine-hydrolysing): PHILAsVB114_01475. Alternatively: ATP + Xanthosine 5'-phosphate + L-Glutamine + H2O <=> AMP + Diphosphate + GMP + L-Glutamate (R01231, EC 6.3.5.2). Catalysed by GMP synthase (glutamine-hydrolysing): PHILAsVB114_01475.
3. GMP <=> GDP. ATP + GMP <=> ADP + GDP (R00332, EC 2.7.4.8). Catalysed by guanylate kinase: PHILAsVB114_03325.
4. GDP <=> GTP. ATP + GDP <=> ADP + GTP (R00330, EC 2.7.4.6). Catalysed by nucleoside-diphosphate kinase: PHILAsVB114_02185.

[Pyrimidine ribonucleotide biosynthesis, UMP => UDP/UTP,CDP/CTP (module M00052, complete in this genome)]
1. UMP <=> UDP. ATP + UMP <=> ADP + UDP (R00158, EC 2.7.4.22). Catalysed by uridylate kinase: PHILAsVB114_02325.
2. UDP <=> UTP. ATP + UDP <=> ADP + UTP (R00156, EC 2.7.4.6). Catalysed by nucleoside-diphosphate kinase: PHILAsVB114_02185.
3. UTP <=> CTP. ATP + UTP + Ammonia <=> ADP + Orthophosphate + CTP (R00571, EC 6.3.4.2). Catalysed by CTP synthase: PHILAsVB114_03635. Alternatively: ATP + UTP + L-Glutamine + H2O <=> ADP + Orthophosphate + CTP + L-Glutamate (R00573, EC 6.3.4.2). Catalysed by CTP synthase: PHILAsVB114_03635.
4. CTP <=> CDP. ATP + CDP <=> ADP + CTP (R00570, EC 2.7.4.6). Catalysed by nucleoside-diphosphate kinase: PHILAsVB114_02185.

[NAD biosynthesis, aspartate => quinolinate => NAD (module M00115, complete in this genome)]
1. L-Aspartate <=> Iminoaspartate. L-Aspartate + Oxygen <=> Iminoaspartate + Hydrogen peroxide (R00481, EC 1.4.3.16). Catalysed by L-aspartate oxidase: PHILAsVB114_06495.
2. Iminoaspartate <=> Quinolinate. Quinolinate + 2 H2O + Orthophosphate <=> Iminoaspartate + Glycerone phosphate (R04292, EC 2.5.1.72). Catalysed by quinolinate synthase: PHILAsVB114_02985.
3. Quinolinate <=> Nicotinate D-ribonucleotide. Nicotinate D-ribonucleotide + Diphosphate + CO2 <=> Quinolinate + 5-Phospho-alpha-D-ribose 1-diphosphate (R03348, EC 2.4.2.19). Catalysed by nicotinate-nucleotide pyrophosphorylase (carboxylating): PHILAsVB114_06490.
4. Nicotinate D-ribonucleotide <=> Deamino-NAD+. ATP + Nicotinate D-ribonucleotide <=> Diphosphate + Deamino-NAD+ (R03005, EC 2.7.7.18). Catalysed by nicotinate-nucleotide adenylyltransferase: PHILAsVB114_05175.
5. Deamino-NAD+ <=> NAD+. ATP + Deamino-NAD+ + L-Glutamine + H2O <=> AMP + Diphosphate + NAD+ + L-Glutamate (R00257, EC 6.3.5.1). Catalysed by NAD+ synthase (glutamine-hydrolysing): PHILAsVB114_05425.

[Pentose phosphate pathway, non-oxidative phase, fructose-6P => ribose-5P (module M00007, complete in this genome)]
1. D-Fructose 6-phosphate + D-Glyceraldehyde 3-phosphate <=> D-Erythrose 4-phosphate + D-Xylulose 5-phosphate (R01067, EC 2.2.1.1). Catalysed by transketolase: PHILAsVB114_02005, PHILAsVB114_02010, PHILAsVB114_03820.
2. D-Erythrose 4-phosphate + D-Fructose 6-phosphate <=> Sedoheptulose 7-phosphate + D-Glyceraldehyde 3-phosphate. Sedoheptulose 7-phosphate + D-Glyceraldehyde 3-phosphate <=> D-Erythrose 4-phosphate + D-Fructose 6-phosphate (R08575, EC 2.2.1.2). Catalysed by transaldolase: PHILAsVB114_03825.
3. Sedoheptulose 7-phosphate + D-Glyceraldehyde 3-phosphate <=> D-Ribose 5-phosphate + D-Xylulose 5-phosphate (R01641, EC 2.2.1.1). Catalysed by transketolase: PHILAsVB114_02005, PHILAsVB114_02010, PHILAsVB114_03820.
4. D-Xylulose 5-phosphate <=> D-Ribulose 5-phosphate. D-Ribulose 5-phosphate <=> D-Xylulose 5-phosphate (R01529, EC 5.1.3.1). Catalysed by ribulose-phosphate 3-epimerase: PHILAsVB114_03370.
5. D-Ribulose 5-phosphate <=> D-Ribose 5-phosphate. D-Ribose 5-phosphate <=> D-Ribulose 5-phosphate (R01056, EC 5.3.1.6). Catalysed by ribose 5-phosphate isomerase B: PHILAsVB114_02125.

[Coenzyme A biosynthesis, pantothenate => CoA (module M00120, complete in this genome)]
1. Pantothenate <=> D-4'-Phosphopantothenate. ATP + Pantothenate <=> ADP + D-4'-Phosphopantothenate (R03018, EC 2.7.1.33). Catalysed by type III pantothenate kinase: PHILAsVB114_06485.
2. D-4'-Phosphopantothenate <=> (R)-4'-Phosphopantothenoyl-L-cysteine. CTP + D-4'-Phosphopantothenate + L-Cysteine <=> CMP + Diphosphate + (R)-4'-Phosphopantothenoyl-L-cysteine (R04231, EC 6.3.2.5). Catalysed by phosphopantothenoylcysteine decarboxylase / phosphopantothenate---cysteine ligase: PHILAsVB114_03335.
3. (R)-4'-Phosphopantothenoyl-L-cysteine <=> Pantetheine 4'-phosphate. (R)-4'-Phosphopantothenoyl-L-cysteine <=> Pantetheine 4'-phosphate + CO2 (R03269, EC 4.1.1.36). Catalysed by phosphopantothenoylcysteine decarboxylase / phosphopantothenate---cysteine ligase: PHILAsVB114_03335.
4. Pantetheine 4'-phosphate <=> Dephospho-CoA. ATP + Pantetheine 4'-phosphate <=> Diphosphate + Dephospho-CoA (R03035, EC 2.7.7.3). Catalysed by pantetheine-phosphate adenylyltransferase: PHILAsVB114_02605.
5. Dephospho-CoA <=> CoA. ATP + Dephospho-CoA <=> ADP + CoA (R00130, EC 2.7.1.24). Catalysed by dephospho-CoA kinase: PHILAsVB114_03890.

[Adenine ribonucleotide biosynthesis, IMP => ADP,ATP (module M00049, complete in this genome)]
1. IMP <=> N6-(1,2-Dicarboxyethyl)-AMP. GTP + IMP + L-Aspartate <=> GDP + Orthophosphate + N6-(1,2-Dicarboxyethyl)-AMP (R01135, EC 6.3.4.4). Catalysed by adenylosuccinate synthase: PHILAsVB114_00405.
2. N6-(1,2-Dicarboxyethyl)-AMP <=> AMP. N6-(1,2-Dicarboxyethyl)-AMP <=> Fumarate + AMP (R01083, EC 4.3.2.2). Catalysed by adenylosuccinate lyase: PHILAsVB114_00415.
3. AMP <=> ADP. ATP + AMP <=> 2 ADP (R00127, EC 2.7.4.3). Catalysed by adenylate kinase: PHILAsVB114_01310.
4. ADP <=> ATP. ATP + NDP <=> ADP + Nucleoside triphosphate (R00331, EC 2.7.4.6). Catalysed by nucleoside-diphosphate kinase: PHILAsVB114_02185.

[C1-unit interconversion, prokaryotes (module M00140, complete in this genome)]
1. Tetrahydrofolate <=> 5,10-Methylenetetrahydrofolate. 5,10-Methylenetetrahydrofolate + Glycine + H2O <=> Tetrahydrofolate + L-Serine (R00945, EC 2.1.2.1). Catalysed by glycine hydroxymethyltransferase: PHILAsVB114_05790.
2. 5,10-Methylenetetrahydrofolate <=> 5,10-Methenyltetrahydrofolate. 5,10-Methylenetetrahydrofolate + NADP+ <=> 5,10-Methenyltetrahydrofolate + NADPH (R01220, EC 1.5.1.5). Catalysed by methylenetetrahydrofolate dehydrogenase (NADP+) / methenyltetrahydrofolate cyclohydrolase: PHILAsVB114_01520.
3. 5,10-Methenyltetrahydrofolate <=> 10-Formyltetrahydrofolate. 5,10-Methenyltetrahydrofolate + H2O <=> 10-Formyltetrahydrofolate + H+ (R01655, EC 3.5.4.9). Catalysed by methylenetetrahydrofolate dehydrogenase (NADP+) / methenyltetrahydrofolate cyclohydrolase: PHILAsVB114_01520.
4. 10-Formyltetrahydrofolate <=> Tetrahydrofolate. Tetrahydrofolate + Formate + ATP <=> ADP + Orthophosphate + 10-Formyltetrahydrofolate (R00943, EC 6.3.4.3). Catalysed by formate--tetrahydrofolate ligase: PHILAsVB114_04915.

[Glycine cleavage system (module M00621, complete in this genome)]
1. Glycine + Lipoylprotein <=> [Protein]-S8-aminomethyldihydrolipoyllysine + CO2 (R03425, EC 1.4.4.2). Catalysed by glycine cleavage system P protein (glycine dehydrogenase): PHILAsVB114_03550.
2. [Protein]-S8-aminomethyldihydrolipoyllysine + Tetrahydrofolate <=> Dihydrolipoylprotein + 5,10-Methylenetetrahydrofolate + Ammonia (R04125, EC 2.1.2.10). Catalysed by glycine cleavage system T protein (aminomethyltransferase): PHILAsVB114_02975.
3. Dihydrolipoylprotein <=> Lipoylprotein. Dihydrolipoylprotein + NAD+ <=> Lipoylprotein + NADH + H+ (R03815, EC 1.8.1.4). Catalysed by dihydrolipoyl dehydrogenase: PHILAsVB114_02965.
4. From the substrate of step 2: Glycine + Tetrahydrofolate <=> Ammonia + 5,10-Methylenetetrahydrofolate. Glycine + Tetrahydrofolate + NAD+ <=> 5,10-Methylenetetrahydrofolate + Ammonia + CO2 + NADH + H+ (R01221, EC 1.4.1.27). Catalysed by glycine cleavage system P protein (glycine dehydrogenase): PHILAsVB114_03550; dihydrolipoyl dehydrogenase: PHILAsVB114_02965; glycine cleavage system T protein (aminomethyltransferase): PHILAsVB114_02975; glycine cleavage system H protein: PHILAsVB114_03575.

[Leucine biosynthesis, 2-oxoisovalerate => 2-oxoisocaproate (module M00432, complete in this genome)]
1. 3-Methyl-2-oxobutanoic acid + Acetyl-CoA <=> alpha-Isopropylmalate. alpha-Isopropylmalate + CoA <=> Acetyl-CoA + 3-Methyl-2-oxobutanoic acid + H2O (R01213, EC 2.3.3.13). Catalysed by 2-isopropylmalate synthase: PHILAsVB114_02305, PHILAsVB114_05400.
2. alpha-Isopropylmalate => (2R,3S)-3-Isopropylmalate. alpha-Isopropylmalate <=> 2-Isopropylmaleate + H2O (R03968, EC 4.2.1.33). Catalysed by 3-isopropylmalate/(R)-2-methylmalate dehydratase large subunit: PHILAsVB114_02555; 3-isopropylmalate/(R)-2-methylmalate dehydratase small subunit: PHILAsVB114_02560. Then: (2R,3S)-3-Isopropylmalate <=> 2-Isopropylmaleate + H2O (R04001, EC 4.2.1.33). Catalysed by 3-isopropylmalate/(R)-2-methylmalate dehydratase large subunit: PHILAsVB114_02555; 3-isopropylmalate/(R)-2-methylmalate dehydratase small subunit: PHILAsVB114_02560.
3. (2R,3S)-3-Isopropylmalate <=> 4-Methyl-2-oxopentanoate. (2R,3S)-3-Isopropylmalate + NAD+ <=> (2S)-2-Isopropyl-3-oxosuccinate + NADH + H+ (R04426, EC 1.1.1.85). Catalysed by 3-isopropylmalate dehydrogenase: PHILAsVB114_02295. Then: 4-Methyl-2-oxopentanoate + CO2 <=> (2S)-2-Isopropyl-3-oxosuccinate (R01652). Non-enzymatic.

[Fatty acid biosynthesis, initiation (module M00082, complete in this genome)]
1. Acetyl-CoA <=> Malonyl-CoA. ATP + Acetyl-CoA + HCO3- <=> ADP + Orthophosphate + Malonyl-CoA (R00742, EC 6.4.1.2). Catalysed by acetyl-CoA/propionyl-CoA/long-chain acyl-CoA carboxylase, biotin carboxylase, biotin carboxyl carrier protein: PHILAsVB114_01635; acetyl-CoA/propionyl-CoA carboxylase carboxyl transferase subunit: PHILAsVB114_05240.
2. Malonyl-CoA <=> Malonyl-[acyl-carrier protein]. Malonyl-CoA + Acyl-carrier protein <=> CoA + Malonyl-[acyl-carrier protein] (R01626, EC 2.3.1.39). Catalysed by [acyl-carrier-protein] S-malonyltransferase: PHILAsVB114_05220.
3. From the substrate of step 1: Acetyl-CoA <=> Acetyl-[acyl-carrier protein]. Reaction R01624. No gene is listed for this step.
